ModelinRefCondition_4ppcys (SystemsBioinformatics/cbmpy): Glutamate metabolism
Organism: an organism or community that the file does not name
6 reactions.
The model file names no subsystems; reactions are grouped by the subsystem or pathway that their identifiers have in BiGG, VMH, KEGG or MetaCyc, so a group may be only a fragment of its pathway.

- H+ + L-Glutamate -> CO2 + 4-Aminobutanoate in the cytosol. Glutamate Decarboxylase (EC 4.1.1.15), no gene assigned.
- H2O + NADP+ + L-Glutamate <-> H+ + NADPH + 2-Oxoglutarate + Ammonium in the cytosol. glutamate dehydrogenase (NADP) (EC 1.4.1.13, 1.4.1.3, 1.4.1.4), no gene assigned.
- H+ + NADH + 2-Oxoglutarate + L-Glutamine -> NAD+ + 2 L-Glutamate in the cytosol. glutamate synthase (NADH2) (EC 1.4.1.14), no gene assigned.
- ATP + L-Glutamate + Ammonium -> ADP + H+ + Phosphate + L-Glutamine in the cytosol. glutamine synthetase (EC 6.3.1.2), no gene assigned.
- H2O + L-Glutamine -> L-Glutamate + Ammonium in the cytosol. glutaminase (EC 1.4.1.13, 1.4.7.1, 3.5.1.2), no gene assigned.
- ATP + H2O + L-Glutamine + L-Glutamyl-tRNA(Gln) -> ADP + H+ + Phosphate + L-Glutamate + L-Glutaminyl-tRNA(Gln) in the cytosol. glutamyl-tRNA(Gln) amidotransferase (EC 6.3.5.7), no gene assigned.